Gut microbiome atlas model msp_0391: Valine, leucine and isoleucine biosynthesis
Organism: Oscillibacter sp. CAG:155 (metagenomic species pangenome msp_0391)
8 reactions.
The model file names no subsystems; reactions are grouped by the subsystem or pathway that their identifiers have in BiGG, VMH, KEGG or MetaCyc, so a group may be only a fragment of its pathway.

1. 3-Carboxy-3-hydroxy-4-methylpentanoate 3-methyl-2-oxobutanoate-lyase, EC 2.3.3.13, 4.1.3.12
   H2O + Acetyl-CoA + 3-Methyl-2-oxobutanoate -> CoA + H+ + 2-Isopropylmalate  (cytosol)

2. 2-Isopropylmalate hydro-lyase, EC 4.2.1.33
   2-Isopropylmalate <-> H2O + 2-Isopropylmaleate  (cytosol)

3. 3-Isopropylmalate hydro-lyase, EC 4.2.1.33
   3-Isopropylmalate <-> H2O + 2-Isopropylmaleate  (cytosol)

4. (R)-2,3-Dihydroxy-3-methylpentanoate hydro-lyase, EC 4.2.1.9
   2,3-Dihydroxy-3-methylvalerate -> H2O + 3MOP  (cytosol)

5. rxn05109, EC 2.3.3.-, 2.3.1.182
   H2O + Pyruvate + Acetyl-CoA -> CoA + H+ + D-Citramalate  (cytosol)

6. (R)-2-Methylmalate hydro-lyase, EC 4.2.1.35
   D-Citramalate <-> H2O + Citraconate  (cytosol)

7. rxn02751
   H2O + Citraconate <-> D-erythro-3-Methylmalate  (cytosol)

8. 2-aceto-2-hydroxybutanoate synthase, EC 4.1.3.18
   Pyruvate + H+ + 2-Oxobutyrate -> CO2 + 2-Aceto-2-hydroxybutanoate  (cytosol)